blankName (SysBioChalmers/Yarrowia_Multifactor): Synthesis and degradation of ketone bodies
Organism: Yarrowia lipolytica CLIB122
5 reactions and 2 genes.

1. hydroxymethylglutaryl CoA synthase (559)
   acetoacetyl-CoA + H2O + acetyl-CoA + 2.47485 prot_Q6BZW0 -> H+_p+1 + 3-hydroxy-3-methylglutaryl-CoA + CoA  (cytoplasm)
   Genes: YALI0F30481g

2. hydroxymethylglutaryl CoA synthase (560)
   acetoacetyl-CoA [mitochondrion] + H2O [mitochondrion] + acetyl-CoA [mitochondrion] + 2.47485 prot_Q6BZW0 [cytoplasm] -> H+_p+1 [mitochondrion] + 3-hydroxy-3-methylglutaryl-CoA [mitochondrion] + CoA [mitochondrion]
   Genes: YALI0F30481g

3. hydroxymethylglutaryl-CoA lyase (yli0050)
   3-hydroxy-3-methylglutaryl-CoA [mitochondrion] + 0.826397 prot_standard [cytoplasm] -> acetoacetate [mitochondrion] + acetyl-CoA [mitochondrion]

4. succinyl-CoA:acetoacetate CoA-transferase (R00410)
   succinyl-CoA [mitochondrion] + acetoacetate [mitochondrion] + 3.15348 prot_Q6C7A4 [cytoplasm] -> acetoacetyl-CoA [mitochondrion] + succinate [mitochondrion]
   Genes: YALI0E02398g

5. succinyl-CoA:acetoacetate CoA-transferase (reversible) (R00410_REV)
   acetoacetyl-CoA [mitochondrion] + succinate [mitochondrion] + 1.86904 prot_Q6C7A4 [cytoplasm] -> succinyl-CoA [mitochondrion] + acetoacetate [mitochondrion]
   Genes: YALI0E02398g

Genes: YALI0F30481g, YALI0E02398g